Cell Envelope Biosynthesis in an organism or community that the file does not name
Subsystem of iCV675 (Cecilio8422/iHol_GSMM), a genome-scale metabolic model of an organism or community that the file does not name. It holds 100 reactions and 37 genes.

1. 3-oxoacyl-[acyl-carrier-protein] reductase (n-C4:0) (3OAR40), EC 1.1.1.100
   Acetoacetyl-ACP + H+ + NADPH ⇌ (3R)-3-Hydroxyacyl-[acyl-carrier protein] + NADP+  (boundary)
   Genes: RBRH_02617 or RBRH_02491

2. 3-hydroxyacyl-[acyl-carrier-protein] dehydratase (n-C4:0) (3HAD40), EC 4.2.1.58
   (3R)-3-Hydroxyacyl-[acyl-carrier protein] → But-2-enoyl-[acyl-carrier protein] + H2O  (boundary)
   Genes: RBRH_00049

3. enoyl-[acyl-carrier-protein] reductase (NADPH) (n-C4:0) (EAR40y), EC 1.3.1.10
   But-2-enoyl-[acyl-carrier protein] + H+ + NADPH → Butyryl-ACP (n-C4:0ACP) + NADP+  (boundary)
   Genes: RBRH_02885

4. 3-oxoacyl-[acyl-carrier-protein] synthase (n-C6:0) (3OAS60), EC 2.3.1.41
   Butyryl-ACP (n-C4:0ACP) + H+ + Malonyl-[acyl-carrier protein] → 3-Oxohexanoyl-[acyl-carrier protein] + acyl carrier protein + CO2  (boundary)
   Genes: RBRH_02619

5. 3-oxoacyl-[acyl-carrier-protein] reductase (n-C6:0) (3OAR60), EC 1.1.1.100
   3-Oxohexanoyl-[acyl-carrier protein] + H+ + NADPH ⇌ (R)-3-Hydroxyhexanoyl-[acyl-carrier protein] + NADP+  (boundary)
   Genes: RBRH_02617 or RBRH_02491

6. 3-hydroxyacyl-[acyl-carrier-protein] dehydratase (n-C6:0) (3HAD60), EC 4.2.1.58
   (R)-3-Hydroxyhexanoyl-[acyl-carrier protein] → H2O + trans-Hex-2-enoyl-[acyl-carrier protein]  (boundary)
   Genes: RBRH_00049

7. enoyl-[acyl-carrier-protein] reductase (NADPH) (n-C6:0) (EAR60y), EC 1.3.1.10
   H+ + NADPH + trans-Hex-2-enoyl-[acyl-carrier protein] → Hexanoyl-ACP (n-C6:0ACP) + NADP+  (boundary)
   Genes: RBRH_02885

8. 3-oxoacyl-[acyl-carrier-protein] synthase (n-C8:0) (3OAS80), EC 2.3.1.41
   H+ + Hexanoyl-ACP (n-C6:0ACP) + Malonyl-[acyl-carrier protein] → 3-Oxooctanoyl-[acyl-carrier protein] + acyl carrier protein + CO2  (boundary)
   Genes: RBRH_02619

9. 3-oxoacyl-[acyl-carrier-protein] reductase (n-C8:0) (3OAR80), EC 1.1.1.100
   3-Oxooctanoyl-[acyl-carrier protein] + H+ + NADPH ⇌ (R)-3-Hydroxyoctanoyl-[acyl-carrier protein] + NADP+  (boundary)
   Genes: RBRH_02617 or RBRH_02491

10. 3-hydroxyacyl-[acyl-carrier-protein] dehydratase (n-C8:0) (3HAD80), EC 4.2.1.58
   (R)-3-Hydroxyoctanoyl-[acyl-carrier protein] → H2O + trans-Oct-2-enoyl-[acyl-carrier protein]  (boundary)
   Genes: RBRH_00049

11. enoyl-[acyl-carrier-protein] reductase (NADPH) (n-C8:0) (EAR80y), EC 1.3.1.10
   H+ + NADPH + trans-Oct-2-enoyl-[acyl-carrier protein] → NADP+ + Octanoyl-ACP (n-C8:0ACP)  (boundary)
   Genes: RBRH_02885

12. 3-oxoacyl-[acyl-carrier-protein] synthase (n-C10:0) (3OAS100), EC 2.3.1.41
   H+ + Malonyl-[acyl-carrier protein] + Octanoyl-ACP (n-C8:0ACP) → 3-Oxodecanoyl-[acyl-carrier protein] + acyl carrier protein + CO2  (boundary)
   Genes: RBRH_02619

13. acyl-[acyl-carrier-protein] synthetase (n-C14:0) (AACPS1), EC 6.2.1.20
   acyl carrier protein + ATP + tetradecanoate (n-C14:0) → AMP + Myristoyl-ACP (n-C14:0ACP) + Diphosphate  (boundary)
   Genes: unknown gene and RBRH_02618

14. 3-oxoacyl-[acyl-carrier-protein] synthase (n-C16:0) (3OAS160), EC 2.3.1.41
   H+ + Malonyl-[acyl-carrier protein] + Myristoyl-ACP (n-C14:0ACP) → 3-Oxohexadecanoyl-[acyl-carrier protein] + acyl carrier protein + CO2  (boundary)
   Genes: RBRH_02619

15. 3-oxoacyl-[acyl-carrier-protein] reductase (n-C16:0) (3OAR160), EC 1.1.1.100
   3-Oxohexadecanoyl-[acyl-carrier protein] + H+ + NADPH ⇌ R-3-hydroxypalmitoyl-[acyl-carrier protein] + NADP+  (boundary)
   Genes: RBRH_02617 or RBRH_02491

16. 3-hydroxyacyl-[acyl-carrier-protein] dehydratase (n-C16:0) (3HAD160), EC 4.2.1.61
   R-3-hydroxypalmitoyl-[acyl-carrier protein] → H2O + trans-Hexadec-2-enoyl-[acyl-carrier protein]  (boundary)
   Genes: RBRH_00049

17. enoyl-[acyl-carrier-protein] reductase (NADPH) (n-C16:0) (EAR160y), EC 1.3.1.10
   H+ + NADPH + trans-Hexadec-2-enoyl-[acyl-carrier protein] → NADP+ + Palmitoyl-ACP (n-C16:0ACP)  (boundary)
   Genes: RBRH_02885

18. 3-oxoacyl-[acyl-carrier-protein] synthase (n-C18:0) (3OAS180), EC 2.3.1.41
   H+ + Malonyl-[acyl-carrier protein] + Palmitoyl-ACP (n-C16:0ACP) → 3-Oxooctadecanoyl-[acyl-carrier protein] + acyl carrier protein + CO2  (boundary)
   Genes: RBRH_02619

19. 3-oxoacyl-[acyl-carrier-protein] reductase (n-C18:0) (3OAR180), EC 1.1.1.100
   3-Oxooctadecanoyl-[acyl-carrier protein] + H+ + NADPH ⇌ (R)-3-Hydroxyoctadecanoyl-[acyl-carrier protein] + NADP+  (boundary)
   Genes: RBRH_02617 or RBRH_02491

20. 3-hydroxyacyl-[acyl-carrier-protein] dehydratase (n-C18:0) (3HAD180), EC 4.2.1.61
   (R)-3-Hydroxyoctadecanoyl-[acyl-carrier protein] → H2O + trans-octadec-2-enoyl-[acyl-carrier protein]  (boundary)
   Genes: RBRH_00049

21. enoyl-[acyl-carrier-protein] reductase (NADPH) (n-C18:0) (EAR180y), EC 1.3.1.10
   H+ + NADPH + trans-octadec-2-enoyl-[acyl-carrier protein] → NADP+ + Octadecanoyl-ACP (n-C18:0ACP)  (boundary)
   Genes: RBRH_02885

22. enoyl-[acyl-carrier-protein] reductase (NADH) (n-C18:0) (EAR180x), EC 1.3.1.9
   H+ + NADH + trans-octadec-2-enoyl-[acyl-carrier protein] → NAD+ + Octadecanoyl-ACP (n-C18:0ACP)  (boundary)
   Genes: RBRH_02885

23. acyl-[acyl-carrier-protein] synthetase  (n-C14:1) (AACPS2), EC 6.2.1.20
   acyl carrier protein + ATP + tetradecenoate (n-C14:1) → AMP + Diphosphate + cis-tetradec-7-enoyl-[acyl-carrier protein] (n-C14:1)  (boundary)
   Genes: unknown gene and RBRH_02618

24. acyl-[acyl-carrier-protein] synthetase  (n-C16:0) (AACPS3), EC 6.2.1.20
   acyl carrier protein + ATP + Hexadecanoate (n-C16:0) → AMP + Palmitoyl-ACP (n-C16:0ACP) + Diphosphate  (boundary)
   Genes: unknown gene and RBRH_02618

25. acyl-[acyl-carrier-protein] synthetase  (n-C16:1) (AACPS4), EC 6.2.1.20
   acyl carrier protein + ATP + Hexadecenoate (n-C16:1) → AMP + cis-hexadec-9-enoyl-[acyl-carrier protein] (n-C16:1) + Diphosphate  (boundary)
   Genes: unknown gene and RBRH_02618

26. 3-oxoacyl-[acyl-carrier-protein] synthase (n-C18:1) (3OAS181), EC 2.3.1.41
   H+ + cis-hexadec-9-enoyl-[acyl-carrier protein] (n-C16:1) + Malonyl-[acyl-carrier protein] → 3-oxo-cis-vacc-11-enoyl-[acyl-carrier protein] + acyl carrier protein + CO2  (boundary)
   Genes: RBRH_02619

27. 3-oxoacyl-[acyl-carrier-protein] reductase (n-C18:1) (3OAR181), EC 1.1.1.100
   3-oxo-cis-vacc-11-enoyl-[acyl-carrier protein] + H+ + NADPH → (R)-3-hydroxy-cis-vacc-11-enoyl-[acyl-carrier protein] + NADP+  (boundary)
   Genes: RBRH_02617 or RBRH_02491

28. 3-hydroxyacyl-[acyl-carrier-protein] dehydratase (n-C18:1) (3HAD181), EC 4.2.1.61
   (R)-3-hydroxy-cis-vacc-11-enoyl-[acyl-carrier protein] → H2O + trans-3-cis-11-vacceoyl-[acyl-carrier protein]  (boundary)
   Genes: RBRH_00049

29. enoyl-[acyl-carrier-protein] reductase (NADPH) (n-C18:1) (EAR181y), EC 1.3.1.10
   H+ + NADPH + trans-3-cis-11-vacceoyl-[acyl-carrier protein] → NADP+ + cis-octadec-11-enoyl-[acyl-carrier protein] (n-C18:1)  (boundary)
   Genes: RBRH_02885

30. enoyl-[acyl-carrier-protein] reductase (NADH) (n-C18:1) (EAR181x), EC 1.3.1.9
   H+ + NADH + trans-3-cis-11-vacceoyl-[acyl-carrier protein] → NAD+ + cis-octadec-11-enoyl-[acyl-carrier protein] (n-C18:1)  (boundary)
   Genes: RBRH_02885

31. acyl-[acyl-carrier-protein] synthetase  (n-C18:1) (AACPS5), EC 6.2.1.20
   acyl carrier protein + ATP + octadecenoate (n-C18:1) → AMP + cis-octadec-11-enoyl-[acyl-carrier protein] (n-C18:1) + Diphosphate  (boundary)
   Genes: unknown gene and RBRH_02618

32. acyl-[acyl-carrier-protein] synthetase  (n-C18:0) (AACPS6), EC 6.2.1.20
   acyl carrier protein + ATP + octadecanoate (n-C18:0) → AMP + Octadecanoyl-ACP (n-C18:0ACP) + Diphosphate  (boundary)
   Genes: unknown gene and RBRH_02618

33. acyl-[acyl-carrier-protein] synthetase  (n-C12:0) (AACPS7), EC 6.2.1.20
   acyl carrier protein + ATP + Dodecanoate (n-C12:0) → AMP + Dodecanoyl-ACP (n-C12:0ACP) + Diphosphate  (boundary)
   Genes: unknown gene and RBRH_02618

34. 3-oxoacyl-[acyl-carrier-protein] synthase (n-C14:0) (3OAS140), EC 2.3.1.41
   Dodecanoyl-ACP (n-C12:0ACP) + H+ + Malonyl-[acyl-carrier protein] → 3-Oxotetradecanoyl-[acyl-carrier protein] + acyl carrier protein + CO2  (boundary)
   Genes: RBRH_02619

35. 3-oxoacyl-[acyl-carrier-protein] reductase (n-C14:0) (3OAR140), EC 1.1.1.100
   3-Oxotetradecanoyl-[acyl-carrier protein] + H+ + NADPH ⇌ (R)-3-Hydroxytetradecanoyl-[acyl-carrier protein] + NADP+  (boundary)
   Genes: RBRH_02617 or RBRH_02491

36. 3-hydroxyacyl-[acyl-carrier-protein] dehydratase (n-C14:0) (3HAD140), EC 4.2.1.61
   (R)-3-Hydroxytetradecanoyl-[acyl-carrier protein] → H2O + trans-Tetradec-2-enoyl-[acyl-carrier protein]  (boundary)
   Genes: RBRH_00049

37. enoyl-[acyl-carrier-protein] reductase (NADPH) (n-C14:0) (EAR140y), EC 1.3.1.10
   H+ + NADPH + trans-Tetradec-2-enoyl-[acyl-carrier protein] → Myristoyl-ACP (n-C14:0ACP) + NADP+  (boundary)
   Genes: RBRH_02885

38. enoyl-[acyl-carrier-protein] reductase (NADH) (n-C14:0) (EAR140x), EC 1.3.1.9
   H+ + NADH + trans-Tetradec-2-enoyl-[acyl-carrier protein] → Myristoyl-ACP (n-C14:0ACP) + NAD+  (boundary)
   Genes: RBRH_02885

39. 3-Oxooctodecanoyl-ACPmalonyl-[acyl-carrier-protein] C-acyltransferase (decarboxylating) (3ODACPM), EC 2.3.1.41
   H+ + cis-hexadec-9-enoyl-[acyl-carrier protein] (n-C16:1) + Malonyl-[acyl-carrier protein] → 3-Oxooctodecanoyl-ACP + acyl carrier protein + CO2  (boundary)
   Genes: RBRH_02619

40. 3-Hydroxyoctodecanoyl-ACP:NADP+ oxidoreductase (rxn05461), EC 1.1.1.0
   3-Oxooctodecanoyl-ACP + H+ + NADPH ⇌ 3-Hydroxyoctodecanoyl-ACP + NADP+  (boundary)
   Genes: RBRH_02491 or RBRH_02617 or RBRH_03709 or RBRH_02862

41. trans-Octodec-2-enoyl-ACP hydro-lyase (rxn05462), EC 4.2.1.0
   3-Hydroxyoctodecanoyl-ACP ⇌ H2O + trans-Octodec-2-enoyl-ACP  (boundary)
   Genes: RBRH_00049

42. enoyl-[acyl-carrier-protein] reductase (NADH) (n-C16:0) (EAR160x), EC 1.3.1.9
   H+ + NADH + trans-Hexadec-2-enoyl-[acyl-carrier protein] → NAD+ + Palmitoyl-ACP (n-C16:0ACP)  (boundary)
   Genes: RBRH_02885

43. enoyl-[acyl-carrier-protein] reductase (NADH) (n-C8:0) (EAR80x), EC 1.3.1.9
   H+ + NADH + trans-Oct-2-enoyl-[acyl-carrier protein] → NAD+ + Octanoyl-ACP (n-C8:0ACP)  (boundary)
   Genes: RBRH_02885

44. enoyl-[acyl-carrier-protein] reductase (NADH) (n-C6:0) (EAR60x), EC 1.3.1.9
   H+ + NADH + trans-Hex-2-enoyl-[acyl-carrier protein] → Hexanoyl-ACP (n-C6:0ACP) + NAD+  (boundary)
   Genes: RBRH_02885

45. enoyl-[acyl-carrier-protein] reductase (NADH) (n-C4:0) (EAR40x), EC 1.3.1.9
   But-2-enoyl-[acyl-carrier protein] + H+ + NADH → Butyryl-ACP (n-C4:0ACP) + NAD+  (boundary)
   Genes: RBRH_02885

46. enoyl-[acyl-carrier-protein] reductase (NADPH) (n-C10:0) (EAR100y), EC 1.3.1.10
   H+ + NADPH + trans-Dec-2-enoyl-[acyl-carrier protein] → Decanoyl-ACP (n-C10:0ACP) + NADP+  (boundary)
   Genes: RBRH_02885

47. 3-oxoacyl-[acyl-carrier-protein] synthase (n-C12:0) (3OAS120), EC 2.3.1.41
   Decanoyl-ACP (n-C10:0ACP) + H+ + Malonyl-[acyl-carrier protein] → 3-Oxododecanoyl-[acyl-carrier protein] + acyl carrier protein + CO2  (boundary)
   Genes: RBRH_02619

48. 3-oxoacyl-[acyl-carrier-protein] reductase (n-C12:0) (3OAR120), EC 1.1.1.100
   3-Oxododecanoyl-[acyl-carrier protein] + H+ + NADPH ⇌ (R)-3-Hydroxydodecanoyl-[acyl-carrier protein] + NADP+  (boundary)
   Genes: RBRH_02617 or RBRH_02491

49. 3-hydroxyacyl-[acyl-carrier-protein] dehydratase (n-C12:0) (3HAD120), EC 4.2.1.61
   (R)-3-Hydroxydodecanoyl-[acyl-carrier protein] → H2O + trans-Dodec-2-enoyl-[acyl-carrier protein]  (boundary)
   Genes: RBRH_00049

50. enoyl-[acyl-carrier-protein] reductase (NADPH) (n-C12:0) (EAR120y), EC 1.3.1.10
   H+ + NADPH + trans-Dodec-2-enoyl-[acyl-carrier protein] → Dodecanoyl-ACP (n-C12:0ACP) + NADP+  (boundary)
   Genes: RBRH_02885

51. enoyl-[acyl-carrier-protein] reductase (NADH) (n-C12:0) (EAR120x), EC 1.3.1.9
   H+ + NADH + trans-Dodec-2-enoyl-[acyl-carrier protein] → Dodecanoyl-ACP (n-C12:0ACP) + NAD+  (boundary)
   Genes: RBRH_02885

52. enoyl-[acyl-carrier-protein] reductase (NADH) (n-C10:0) (EAR100x), EC 1.3.1.9
   H+ + NADH + trans-Dec-2-enoyl-[acyl-carrier protein] → Decanoyl-ACP (n-C10:0ACP) + NAD+  (boundary)
   Genes: RBRH_02885

53. glucosamine-1-phosphate N-acetyltransferase (G1PACT), EC 2.3.1.157
   Acetyl-CoA + D-Glucosamine 1-phosphate → N-Acetyl-D-glucosamine 1-phosphate + CoA + H+  (boundary)
   Genes: RBRH_01961

54. UDP-N-acetylglucosamine diphosphorylase (UAGDP), EC 2.7.7.23
   N-Acetyl-D-glucosamine 1-phosphate + H+ + UTP → Diphosphate + UDP-N-acetyl-D-glucosamine  (boundary)
   Genes: RBRH_01961

55. UDP-N-acetylglucosamine 1-carboxyvinyltransferase (UAGCVT), EC 2.5.1.7
   Phosphoenolpyruvate + UDP-N-acetyl-D-glucosamine → Phosphate + UDP-N-acetyl-3-O-(1-carboxyvinyl)-D-glucosamine  (boundary)
   Genes: RBRH_02295

56. UDP-N-acetylenolpyruvoylglucosamine reductase (UAPGR), EC 1.1.1.158
   H+ + NADPH + UDP-N-acetyl-3-O-(1-carboxyvinyl)-D-glucosamine → NADP+ + UDP-N-acetylmuramate  (boundary)
   Genes: RBRH_03323

57. UDP-N-acetylmuramoyl-L-alanine synthetase (UAMAS), EC 6.3.2.8
   L-Alanine + ATP + UDP-N-acetylmuramate → ADP + H+ + Phosphate + UDP-N-acetylmuramoyl-L-alanine  (boundary)
   Genes: RBRH_03255

58. UDP-N-acetylmuramoyl-L-alanyl-D-glutamate synthetase (UAMAGS), EC 6.3.2.9
   ATP + D-Glutamate + UDP-N-acetylmuramoyl-L-alanine → ADP + H+ + Phosphate + UDP-N-acetylmuramoyl-L-alanyl-D-glutamate  (boundary)
   Genes: RBRH_03258

59. UDP-N-acetylmuramoyl-L-alanyl-D-glutamyl-meso-2,6-diaminopimelate synthetase (UAAGDS), EC 6.3.2.13
   meso-2,6-Diaminoheptanedioate + ATP + UDP-N-acetylmuramoyl-L-alanyl-D-glutamate → ADP + H+ + Phosphate + UDP-N-acetylmuramoyl-L-alanyl-D-gamma-glutamyl-meso-2,6-diaminopimelate  (boundary)
   Genes: RBRH_03261

60. UDP-N-acetylmuramoyl-L-alanyl-D-glutamyl-meso-2,6-diaminopimeloyl-D-alanyl-D-alanine synthetase (UGMDDS), EC 6.3.2.15
   D-Alanyl-D-alanine + ATP + UDP-N-acetylmuramoyl-L-alanyl-D-gamma-glutamyl-meso-2,6-diaminopimelate → ADP + H+ + Phosphate + UDP-N-acetylmuramoyl-L-alanyl-D-glutamyl-meso-2,6-diaminopimeloyl-D-alanyl-D-alanine  (boundary)
   Genes: RBRH_03260

61. phospho-N-acetylmuramoyl-pentapeptide-transferase (meso-2,6-diaminopimelate) (PAPPT3), EC 2.7.8.13
   Undecaprenyl phosphate + UDP-N-acetylmuramoyl-L-alanyl-D-glutamyl-meso-2,6-diaminopimeloyl-D-alanyl-D-alanine → Undecaprenyl-diphospho-N-acetylmuramoyl-L-alanyl-D-glutamyl-meso-2,6-diaminopimeloyl-D-alanyl-D-alanine + UMP  (boundary)
   Genes: RBRH_03259

62. UDP-N-acetylglucosamine-N-acetylmuramyl-(pentapeptide)pyrophosphoryl-undecaprenol N-acetylglucosamine transferase (UAGPT3), EC 2.4.1.227
   UDP-N-acetyl-D-glucosamine + Undecaprenyl-diphospho-N-acetylmuramoyl-L-alanyl-D-glutamyl-meso-2,6-diaminopimeloyl-D-alanyl-D-alanine → H+ + Undecaprenyl-diphospho-N-acetylmuramoyl-(N-acetylglucosamine)-L-ala-D-glu-meso-2,6-diaminopimeloyl-D-ala-D-ala + UDP  (boundary)
   Genes: RBRH_03256

63. glutamine-fructose-6-phosphate transaminase (GF6PTA), EC 2.6.1.16
   D-Fructose 6-phosphate + L-Glutamine → D-Glucosamine 6-phosphate + L-Glutamate  (boundary)
   Genes: RBRH_01960

64. phosphoglucosamine mutase (PGAMT), EC 5.4.2.10
   D-Glucosamine 1-phosphate ⇌ D-Glucosamine 6-phosphate  (boundary)
   Genes: RBRH_01098

65. glutamate racemase (GLUR), EC 5.1.1.3
   D-Glutamate ⇌ L-Glutamate  (boundary)
   Genes: RBRH_03931

66. mannose-1-phosphate guanylyltransferase / mannose-6-phosphate isomerase (MAN1PT), EC 2.7.7.22
   GDP + H+ + D-Mannose 1-phosphate → GDP-D-mannose + Phosphate  (boundary)
   Genes: RBRH_03895

67. glucose-1-phosphate thymidylyltransferase (G1PTT), EC 2.7.7.24
   dTTP + D-Glucose 1-phosphate + H+ → dTDPglucose + Diphosphate  (boundary)
   Genes: RBRH_01471

68. dTDPglucose 4,6-dehydratase (TDPGDH), EC 4.2.1.46
   dTDPglucose → dTDP-4-dehydro-6-deoxy-D-glucose + H2O  (boundary)
   Genes: RBRH_01472 or RBRH_01943

69. dTDP-4-dehydrorhamnose 3,5-epimerase (TDPDRE), EC 5.1.3.13
   dTDP-4-dehydro-6-deoxy-D-glucose → dTDP-4-dehydro-6-deoxy-L-mannose  (boundary)
   Genes: RBRH_01470

70. dTDP-4-dehydrorhamnose reductase (TDPDRR), EC 1.1.1.133
   dTDP-4-dehydro-6-deoxy-L-mannose + H+ + NADPH → dTDP-L-rhamnose + NADP+  (boundary)
   Genes: RBRH_01469

71. UTP-glucose-1-phosphate uridylyltransferase (irreversible) (GALUi), EC 2.7.7.9
   D-Glucose 1-phosphate + H+ + UTP → Diphosphate + UDPglucose  (boundary)
   Genes: RBRH_01060

72. UDPglucose 6-dehydrogenase (UDPGD), EC 1.1.1.22
   H2O + 2 NAD+ + UDPglucose → 3 H+ + 2 NADH + UDP-D-glucuronate  (boundary)
   Genes: RBRH_01721

73. myo-inositol 1-phosphatase (MI1PP), EC 3.1.3.25
   H2O + 1D-myo-Inositol 1-phosphate → myo-Inositol + Phosphate  (boundary)
   Genes: RBRH_03967

74. undecaprenyl-diphosphatase (UDCPDP), EC 3.6.1.27
   H2O + Undecaprenyl diphosphate → H+ + Phosphate + Undecaprenyl phosphate  (boundary)
   Genes: RBRH_00542 or RBRH_01430 or RBRH_03786

75. undecaprenyl-diphosphatase (periplasm) (UDCPDPpp), EC 3.6.1.27
   H2O + Undecaprenyl diphosphate → H+ + Phosphate + Undecaprenyl phosphate  (d)
   Genes: RBRH_01430 or RBRH_03786 or RBRH_00542

76. 3-hydroxyacyl-[acyl-carrier-protein] dehydratase (n-C12:1) (3HAD121), EC 4.2.1.61
   (R)-3-hydroxy-cis-dodec-5-enoyl-[acyl-carrier protein] → H2O + trans-3-cis-5-dodecenoyl-[acyl-carrier protein]  (boundary)
   Genes: RBRH_00049

77. enoyl-[acyl-carrier-protein] reductase (NADPH) (n-C12:1) (EAR121y), EC 1.3.1.10
   H+ + NADPH + trans-3-cis-5-dodecenoyl-[acyl-carrier protein] → cis-dodec-5-enoyl-[acyl-carrier protein] (n-C12:1) + NADP+  (boundary)
   Genes: RBRH_02885

78. enoyl-[acyl-carrier-protein] reductase (NADH) (n-C12:1) (EAR121x), EC 1.3.1.9
   H+ + NADH + trans-3-cis-5-dodecenoyl-[acyl-carrier protein] → cis-dodec-5-enoyl-[acyl-carrier protein] (n-C12:1) + NAD+  (boundary)
   Genes: RBRH_02885

79. 3-hydroxyacyl-[acyl-carrier-protein] dehydratase (n-C14:1) (3HAD141), EC 4.2.1.61
   (R)-3-hydroxy-cis-myristol-7-eoyl-[acyl-carrier protein] → H2O + trans-3-cis-7-myristoleoyl-[acyl-carrier protein]  (boundary)
   Genes: RBRH_00049

80. enoyl-[acyl-carrier-protein] reductase (NADPH) (n-C14:1) (EAR141y), EC 1.3.1.10
   H+ + NADPH + trans-3-cis-7-myristoleoyl-[acyl-carrier protein] → NADP+ + cis-tetradec-7-enoyl-[acyl-carrier protein] (n-C14:1)  (boundary)
   Genes: RBRH_02885

81. enoyl-[acyl-carrier-protein] reductase (NADH) (n-C14:1) (EAR141x), EC 1.3.1.9
   H+ + NADH + trans-3-cis-7-myristoleoyl-[acyl-carrier protein] → NAD+ + cis-tetradec-7-enoyl-[acyl-carrier protein] (n-C14:1)  (boundary)
   Genes: RBRH_02885

82. 3-hydroxyacyl-[acyl-carrier-protein] dehydratase (n-C16:1) (3HAD161), EC 4.2.1.61
   (R)-3-hydroxy-cis-palm-9-eoyl-[acyl-carrier protein] → H2O + trans-3-cis-9-palmitoleoyl-[acyl-carrier protein]  (boundary)
   Genes: RBRH_00049

83. enoyl-[acyl-carrier-protein] reductase (NADPH) (n-C16:1) (EAR161y), EC 1.3.1.10
   H+ + NADPH + trans-3-cis-9-palmitoleoyl-[acyl-carrier protein] → cis-hexadec-9-enoyl-[acyl-carrier protein] (n-C16:1) + NADP+  (boundary)
   Genes: RBRH_02885

84. enoyl-[acyl-carrier-protein] reductase (NADH) (n-C16:1) (EAR161x), EC 1.3.1.9
   H+ + NADH + trans-3-cis-9-palmitoleoyl-[acyl-carrier protein] → cis-hexadec-9-enoyl-[acyl-carrier protein] (n-C16:1) + NAD+  (boundary)
   Genes: RBRH_02885

85. UDPgalactopyranose mutase (UDPGALM), EC 5.4.99.9
   UDPgalactose → UDP-D-galacto-1,4-furanose  (boundary)
   Genes: RBRH_01460

86. fatty-acid-CoA ligase (dodecanoate transport via vectoral Co-A coupling) (FACOAL120t2pp), EC 6.2.1.3
   ATP [boundary] + CoA [boundary] + Dodecanoate (n-C12:0) [d] + H+ [d] → AMP [boundary] + Dodecanoyl-CoA (n-C12:0CoA) [boundary] + H+ [boundary] + Diphosphate [boundary]
   Genes: RBRH_03271

87. fatty-acid-CoA thioesterase (dodecanoate) (FACOAE120), EC 3.1.2.2
   Dodecanoyl-CoA (n-C12:0CoA) + H2O → CoA + Dodecanoate (n-C12:0) + H+  (boundary)
   Genes: RBRH_00829

88. fatty-acid-CoA ligase (tetradecanoate transport via vectoral Co-A coupling) (FACOAL140t2pp), EC 6.2.1.3
   ATP [boundary] + CoA [boundary] + H+ [d] + tetradecanoate (n-C14:0) [d] → AMP [boundary] + H+ [boundary] + Diphosphate [boundary] + Tetradecanoyl-CoA (n-C14:0CoA) [boundary]
   Genes: RBRH_03271

89. fatty-acid-CoA ligase (tetradecenoate transport via vectoral Co-A coupling) (FACOAL141t2pp), EC 6.2.1.3
   ATP [boundary] + CoA [boundary] + H+ [d] + tetradecenoate (n-C14:1) [d] → AMP [boundary] + H+ [boundary] + Diphosphate [boundary] + Tetradecenoyl-CoA (n-C14:1CoA) [boundary]
   Genes: RBRH_03271

90. fatty-acid-CoA ligase (hexadecanoate transport via vectoral Co-A coupling) (FACOAL160t2pp), EC 6.2.1.3
   ATP [boundary] + CoA [boundary] + H+ [d] + Hexadecanoate (n-C16:0) [d] → AMP [boundary] + H+ [boundary] + Palmitoyl-CoA (n-C16:0CoA) [boundary] + Diphosphate [boundary]
   Genes: RBRH_03271

91. fatty-acid-CoA thioesterase (hexadecanoate) (FACOAE160), EC 3.1.2.2, 3.1.2.22
   H2O + Palmitoyl-CoA (n-C16:0CoA) → CoA + H+ + Hexadecanoate (n-C16:0)  (boundary)
   Genes: RBRH_00829

92. fatty-acid-CoA ligase (octadecanoate transport via vectoral Co-A coupling) (FACOAL180t2pp), EC 6.2.1.3
   ATP [boundary] + CoA [boundary] + H+ [d] + octadecanoate (n-C18:0) [d] → AMP [boundary] + H+ [boundary] + Diphosphate [boundary] + Stearoyl-CoA (n-C18:0CoA) [boundary]
   Genes: RBRH_03271

93. fatty-acid-CoA ligase (decanoate transport via vectoral Co-A coupling) (FACOAL100t2pp), EC 6.2.1.3
   ATP [boundary] + CoA [boundary] + Decanoate (n-C10:0) [d] + H+ [d] → AMP [boundary] + Decanoyl-CoA (n-C10:0CoA) [boundary] + H+ [boundary] + Diphosphate [boundary]
   Genes: RBRH_03271

94. fatty-acid-CoA ligase (hexadecenoate transport via vectoral Co-A coupling) (FACOAL161t2pp), EC 6.2.1.3
   ATP [boundary] + CoA [boundary] + H+ [d] + Hexadecenoate (n-C16:1) [d] → AMP [boundary] + H+ [boundary] + Hexadecenoyl-CoA (n-C16:1CoA) [boundary] + Diphosphate [boundary]
   Genes: RBRH_03271

95. fatty-acid-CoA thioesterase (hexadecenoate) (FACOAE161)
   H2O + Hexadecenoyl-CoA (n-C16:1CoA) → CoA + H+ + Hexadecenoate (n-C16:1)  (boundary)
   Genes: RBRH_00829

96. fatty-acid-CoA ligase (octadecenoate transport via vectoral Co-A coupling) (FACOAL181t2pp), EC 6.2.1.3
   ATP [boundary] + CoA [boundary] + H+ [d] + octadecenoate (n-C18:1) [d] → AMP [boundary] + H+ [boundary] + Octadecenoyl-CoA (n-C18:1CoA) [boundary] + Diphosphate [boundary]
   Genes: RBRH_03271

97. fatty-acid-CoA ligase (hexanoate transport via vectoral Co-A coupling) (FACOAL60t2pp), EC 6.2.1.3
   ATP [boundary] + CoA [boundary] + H+ [d] + Hexanoate (n-C6:0) [d] → AMP [boundary] + H+ [boundary] + Hexanoyl-CoA (n-C6:0CoA) [boundary] + Diphosphate [boundary]
   Genes: RBRH_03271

98. fatty-acid-CoA ligase (octanoate transport via vectoral Co-A coupling) (FACOAL80t2pp), EC 6.2.1.3
   ATP [boundary] + CoA [boundary] + H+ [d] + octanoate (n-C8:0) [d] → AMP [boundary] + H+ [boundary] + Octanoyl-CoA (n-C8:0CoA) [boundary] + Diphosphate [boundary]
   Genes: RBRH_03271

99. D-alanine-D-alanine ligase (reversible) (ALAALAr), EC 6.3.2.4
   2 D-Alanine + ATP ⇌ ADP + D-Alanyl-D-alanine + H+ + Phosphate  (boundary)
   Genes: RBRH_03254

100. dTDP-N-4-acetamido-4,6-dideoxy-D-galactose transferase (AADDGT), EC 2.4.1.325
   dTDP-4-acetamido-4,6-dideoxy-D-galactose + Undecaprenyl-diphospho-N-acetylglucosamine-N-acetylmannosaminuronate → dTDP + H+ + Undecaprenyl-diphospho N-acetylglucosamine-N-acetylmannosaminuronate-N-acetamido-4,6-dideoxy-D-galactose  (boundary)
   Genes: RBRH_00079